Methionine and cysteine metabolism in Klebsiella pneumoniae subsp pneumoniae KPNIH2
Subsystem of AGORA2 Klebsiella pneumoniae subsp pneumoniae KPNIH2, a genome-scale metabolic model of Klebsiella pneumoniae subsp pneumoniae KPNIH2, version 2.01. It holds 36 reactions and 56 genes.
Reactions are grouped by the subsystem they have in other AGORA2 strains.

- 2-Hydroxy-3-keto-5-methylthiopentenyl-1-phosphate → 2,3-diketo-5-methylthio-1-phosphopentane in the cytoplasm. 2-Hydroxy-3-keto-5-methylthiopentenyl-1-phosphate isomerase (EC 5.3.2.5), encoded by KPNIH2_RS25030.
- 2,3-diketo-5-methylthio-1-phosphopentane + Water → 1,2-Dihydroxy-5-(Methylthio)Pent-1-En-3-One + proton + hydrogenphosphate in the cytoplasm. Acireductone Synthase (Homo Sapiens), encoded by KPNIH2_RS25030.
- 1,2-Dihydroxy-5-(Methylthio)Pent-1-En-3-One + O2 → 2-keto-4-methylthiobutyrate + Formate + proton in the cytoplasm. Acireductone Dixoygenase 1 (Homo Sapiens), encoded by KPNIH2_RS25025 or WP_002894357.1.
- 2-keto-4-methylthiobutyrate + L-glutamate → 2-Oxoglutarate + L-methionine in the cytoplasm. 2-keto-4-methylthiobutyrate transamination (EC 2.6.1.5, 2.6.1.57), encoded by KPNIH2_RS25035.
- 2-Oxoglutarate + L-cysteine ⇌ L-glutamate + 3-mercaptopyruvate in the cytoplasm. Cysteine Transaminase (EC 2.6.1.1, 2.6.1.3), encoded by WP_002883310.1.
- 3-mercaptopyruvate + Sulfite → Pyruvate + thiosulfate(2-) in the cytoplasm. 3-Mercaptopyruvate:Cyanide Sulfurtransferase (EC 2.8.1.2), encoded by KPNIH2_RS25775 or WP_002895580.1.
- 3-Sulfolactate ⇌ proton + Pyruvate + Sulfite in the cytoplasm. 3-sulfolactate bisulfite-lyase, encoded by KPNIH2_RS07035 or WP_002907764.1.
- O-Acetyl-L-serine + Reduced thioredoxin + thiosulfate(2-) ⇌ Acetate + L-cysteine + proton + Sulfite + Oxidized thioredoxin in the cytoplasm. cysteine synthase (Thiosulfate) (EC 2.5.1.47), encoded by KPNIH2_RS26555 or WP_002891871.1.
- L-cysteine + Water → Hydrogen sulfide + Ammonium + Pyruvate in the cytoplasm. Cysteine Desulfhydrase (EC 4.4.1.1), encoded by KPNIH2_RS24605 or WP_004149836.1 or KPNIH2_RS24520 or WP_002882943.1 or WP_004150915.1.
- O-Acetyl-L-serine + Hydrogen sulfide → Acetate + L-cysteine + proton in the cytoplasm. cysteine synthase (EC 2.5.1.47), encoded by 1087441.3.1061_7.peg or 1087441.3.258_5.peg or 1087441.3.267_7.peg or 1087441.3.643_8.peg.
- O-Acetyl-L-homoserine + L-cysteine → Acetate + L-cystathionine + proton in the cytoplasm. O-Acetyl-L-homoserine succinate-lyase (adding cysteine) (EC 2.5.1.48), encoded by 1087441.3.3732.peg.
- L-cystathionine + Water → 2-Oxobutanoate + L-cysteine + Ammonium in the cytoplasm. Cystathionine G-Lyase (EC 4.4.1.1), encoded by KPNIH2_RS24605.
- Water + O-Succinyl-L-homoserine ⇌ 2-Oxobutanoate + proton + Ammonium + Succinate in the cytoplasm. O-succinylhomoserine lyase (elimination), reversible (EC 4.2.99.9), encoded by KPNIH2_RS09530.
- L-cysteine + O-Succinyl-L-homoserine ⇌ L-cystathionine + proton + Succinate in the cytoplasm. O-succinylhomoserine lyase reversible (EC 4.2.99.9), encoded by KPNIH2_RS09530.
- L-cystathionine + Water → L-homocysteine + Ammonium + Pyruvate in the cytoplasm. cystathionine b-lyase (EC 4.4.1.8), encoded by KPNIH2_RS24520 or WP_004149836.1 or WP_004150915.1 or WP_002882943.1.
- S-Adenosyl-L-homocysteine + Water ⇌ Adenosine + L-homocysteine in the cytoplasm. Adenosylhomocysteinase (EC 3.3.1.1), encoded by WP_004151492.1 or KPNIH2_RS01965 or WP_002890202.1 or WP_002893884.1 or KPNIH2_RS22040.
- L-homocysteine + L-serine → L-cystathionine + Water in the cytoplasm. Cystathionine Beta-Synthase (EC 4.2.1.22), encoded by 1087441.3.1061_7.peg or 1087441.3.258_5.peg or 1087441.3.267_7.peg or 1087441.3.643_8.peg.
- S-Adenosyl-L-methionine + L-homocysteine → S-Adenosyl-L-homocysteine + proton + L-methionine in the cytoplasm. homocysteine S-methyltransferase (EC 2.1.1.10), encoded by 1087441.3.1163.peg.
- 5 Methyltetrahydropteroyltri L glutamate + S-Adenosyl-L-homocysteine + proton ⇌ S-Adenosyl-L-methionine + Tetrahydropteroyltri L glutamate in the cytoplasm. Methyltransferase (EC 2.1.1.-), encoded by WP_002909005.1 or KPNIH2_RS16950 or KPNIH2_RS05705.
- S-Adenosyl-L-methionine + (S)-Coclaurine ⇌ S-Adenosyl-L-homocysteine + proton + (S)-N-Methylcoclaurine in the cytoplasm. S-adenosyl-L-methionine:(S)-coclaurine-N-methyltransferase, encoded by WP_004151628.1 or KPNIH2_RS15210.
- S-Adenosyl-L-homocysteine + Water ⇌ Adenine + S-Ribosyl-L-homocysteine in the cytoplasm. S-adenosylhomocysteine nucleosidase reversible (EC 3.2.2.9), encoded by KPNIH2_RS08195 and KPNIH2_RS08195.
- S-Ribosyl-L-homocysteine → 4,5-dihydroxy-2,3-pentanedione + L-homocysteine in the cytoplasm. S-ribosylhomocysteine cleavage enzyme (EC 4.4.1.21), encoded by KPNIH2_RS10980 or WP_002914351.1.
- L-homocysteine + S-Methyl-L-methionine → proton + 2 L-methionine in the cytoplasm. Homocysteine Methyltransferase (EC 2.1.1.10), encoded by KPNIH2_RS22000 or WP_004144601.1.
- ATP + Water + L-methionine → S-Adenosyl-L-methionine + hydrogenphosphate + Diphosphate in the cytoplasm. Methionine Adenosyltransferase (EC 2.5.1.6), encoded by KPNIH2_RS19955.
- 3 S-Adenosyl-L-methionine ⇌ 3 5-Methylthioadenosine + 4 proton + Nicotianamine in the cytoplasm. S-adenosyl-L-methionine:S-adenosyl-L-methionine 3-amino-3-carboxypropyltransferase, encoded by KPNIH2_RS26555 or WP_002891871.1.
- Water + L-methionine → 2-Oxobutanoate + Methanethiol + Ammonium in the cytoplasm. methionine g lyase (EC 4.4.1.11), encoded by KPNIH2_RS18265.
- L-methionine ⇌ 2-Aminobut-2-enoate + Methanethiol in the cytoplasm. L-methionine methanethiol-lyase, encoded by KPNIH2_RS18265.
- L-Methionine Sulfoxide + Reduced thioredoxin ⇌ Water + L-methionine + Oxidized thioredoxin in the cytoplasm. L-methionine-S-oxide reductase, reversible (EC 1.8.4.13, 1.8.4.14), encoded by KPNIH2_RS12585.
- 5-Methyltetrahydrofolate + L-homocysteine → proton + L-methionine + 5,6,7,8-Tetrahydrofolate in the cytoplasm. Methionine Synthase (EC 2.1.1.13), encoded by 1087441.3.3296.peg.
- 5 Methyltetrahydropteroyltri L glutamate + L-homocysteine → L-methionine + Tetrahydropteroyltri L glutamate in the cytoplasm. 5 methyltetrahydropteroyltriglutamate homocysteine S methyltransferase (EC 2.1.1.14), encoded by 1087441.3.2201_18.peg or 1087441.3.2605_20.peg or 1087441.3.4487_18.peg.
- 3-Mercaptolactate + Nicotinamide adenine dinucleotide ⇌ proton + 3-mercaptopyruvate + Nicotinamide adenine dinucleotide - reduced in the cytoplasm. 3-Mercaptolactate:NAD+ Oxidoreductase (EC 1.1.1.27), encoded by KPNIH2_RS06140 or WP_002904491.1 or KPNIH2_RS17000 or KPNIH2_RS15140.
- hydrogen cyanide + 3-mercaptopyruvate → proton + Pyruvate + thiocyanate in the cytoplasm. 3-Mercaptopyruvate Sulfurtransferase (EC 2.8.1.2), encoded by KPNIH2_RS25775 or WP_002895580.1.
- L-homoserine + Succinyl-CoA → Coenzyme A + O-Succinyl-L-homoserine in the cytoplasm. homoserine O-succinyltransferase (EC 2.3.1.46), encoded by 1087441.3.3301.peg.
- Phosphoadenosine phosphosulfate + Reduced thioredoxin → 2 proton + adenosine 3,5-bismonophosphate(4-) + Sulfite + Oxidized thioredoxin in the cytoplasm. RE3009C, encoded by (KPNIH2_RS13810 and unknown gene) or WP_004150844.1 or WP_002903710.1.
- Acetyl-CoA + L-serine → O-Acetyl-L-serine + Coenzyme A in the cytoplasm. Serine acetyltransferase (EC 2.3.1.30), encoded by 1087441.3.4404_1.peg.
- L-serine → Ammonium + Pyruvate in the cytoplasm. L-Serine Ammonia-Lyase Ec:4.3.1.17, encoded by (KPNIH2_RS18700 or KPNIH2_RS13695) and (KPNIH2_RS18700 or KPNIH2_RS13695).